One subsystem of bin_018 (David-Lee86/min-com-choc), a genome-scale metabolic model of an organism or community that the file does not name: 10 reactions and 6 genes.

1. L-Histidinol-phosphate phosphohydrolase
   L-histidinol phosphate + H2O → histidinol + phosphate  (cytosol)
   Genes: (bin_018_contig28_7897_8526_+) or (bin_018_contig28_8523_8690_+)

2. L-Histidinol:NAD+ oxidoreductase
   histidinol + NAD+ ⇌ H+ + histidinal + NADH  (cytosol)

3. L-Histidinal:NAD+ oxidoreductase
   histidinal + NAD+ + H2O → 2 H+ + L-histidine + NADH  (cytosol)

4. Phosphoribosyl-ATP pyrophosphohydrolase
   1-(5-phospho-β-D-ribosyl)-ATP + H2O → 1-(5-phospho-β-D-ribosyl)-AMP + diphosphate + H+  (cytosol)
   Genes: bin_018_contig124_12739_12924_+

5. 1-(5-phospho-D-ribosyl)-AMP 1,6-hydrolase
   1-(5-phospho-β-D-ribosyl)-AMP + H2O → 1-(5-phospho-β-D-ribosyl)-5-[(5-phosphoribosylamino)methylideneamino]imidazole-4-carboxamide  (cytosol)
   Genes: bin_018_contig124_12739_12924_+

6. N-(5'-Phospho-D-ribosylformimino)-5-amino-1-
   1-(5-phospho-β-D-ribosyl)-5-[(5-phosphoribosylamino)methylideneamino]imidazole-4-carboxamide → phosphoribulosylformimino-AICAR-phosphate  (cytosol)
   Genes: bin_018_contig124_12739_12924_+

7. Imidazole-glycerol-3-phosphate synthase
   phosphoribulosylformimino-AICAR-phosphate + L-glutamine → H+ + L-glutamate + D-erythro-1-(imidazol-4-yl)-glycerol 3-phosphate + 5-amino-1-(5-phospho-D-ribosyl)imidazole-4-carboxamide  (cytosol)

8. D-erythro-1-(Imidazol-4-yl)glycerol 3-phosphate hydro-lyase
   D-erythro-1-(imidazol-4-yl)-glycerol 3-phosphate → 3-(imidazol-4-yl)-2-oxopropyl phosphate + H2O  (cytosol)
   Genes: bin_018_contig195_8689_9003_+

9. 5-Amino-2-oxopentanoate:2-oxoglutarate aminotransferase
   L-histidinol phosphate + 2-oxoglutarate ⇌ 3-(imidazol-4-yl)-2-oxopropyl phosphate + L-glutamate  (cytosol)

10. 1-(5-Phospho-D-ribosyl)-ATP:pyrophosphate phosphoribosyl-transferase
   1-(5-phospho-β-D-ribosyl)-ATP + diphosphate ⇌ ATP + 5-phospho-α-D-ribose 1-diphosphate  (cytosol)
   Genes: (bin_018_contig191_4758_4976_-) or (bin_018_contig191_4271_4684_-)

Genes: bin_018_contig195_8689_9003_+, bin_018_contig28_7897_8526_+, bin_018_contig28_8523_8690_+, bin_018_contig124_12739_12924_+, bin_018_contig191_4758_4976_-, bin_018_contig191_4271_4684_-

Subsystem: L-histidine biosynthesis